A KEGG organism pathway
Organism: Buchnera aphidicola 5A (Acyrthosiphon pisum) (Prokaryotes > Bacteria > Enterobacteria > Buchnera)
Derived from the reference map by orthology, which does not show that the pathway is active here.

Reactions
  Glycine <=> L-Serine. 5,10-Methylenetetrahydrofolate + Glycine + H2O <=> Tetrahydrofolate + L-Serine (R00945, EC 2.1.2.1). Catalysed by glycine hydroxymethyltransferase: glyA (BUAP5A_284).

The pathway described above: Cyanoamino acid metabolism - Buchnera aphidicola 5A (Acyrthosiphon pisum)
KEGG pathway bap00460
Class: Metabolism > Metabolism of other amino acids
